S97_minglc_871_04-11-2021 (andreas-wagner-uzh/community-assembly-2022): Reactions with no subsystem (part 1 of 3)
Organism: an organism or community that the file does not name
745 reactions.

- H2O + dGMP -> Phosphate + Deoxyguanosine in the periplasm. ijo1366_ECOLI_1233_NTD8pp, no gene assigned.
- O2 + 4 Fe2+ + 4 H+ -> 2 H2O + 4 fe3 in the periplasm. ijo1366_ECOLI_1177_FEROpp, no gene assigned.
- H2O + O2 + peamn -> h2o2 + pacald + nh4 in the periplasm. ijo1366_ECOLI_1274_PEAMNOpp, no gene assigned.
- H2O + gln-L -> glu-L + nh4 in the periplasm. ijo1366_ECOLI_1251_GLUNpp, no gene assigned.
- H2O + dcmp -> Phosphate + dcyt in the periplasm. ijo1366_ECOLI_1232_NTD3pp, no gene assigned.
- H2O + pe180 -> 2agpe180 + H+ + ocdca in the periplasm. ijo1366_ECOLI_1308_PLIPA1E180pp, no gene assigned.
- H2O + glyc2p -> Phosphate + glyc in the periplasm. ijo1366_ECOLI_1252_G2PPpp, no gene assigned.
- 2 pg140 <-> glyc + clpn140 in the periplasm. ijo1366_ECOLI_1169_CLPNS140pp, no gene assigned.
- 2 pg141 <-> glyc + clpn141 in the periplasm. ijo1366_ECOLI_1170_CLPNS141pp, no gene assigned.
- 2 pg180 <-> glyc + clpn180 in the periplasm. ijo1366_ECOLI_1173_CLPNS180pp, no gene assigned.
- 2 pg120 <-> glyc + clpn120 in the periplasm. ijo1366_ECOLI_1168_CLPNS120pp, no gene assigned.
- 2 pg181 <-> glyc + clpn181 in the periplasm. ijo1366_ECOLI_1174_CLPNS181pp, no gene assigned.
- 2 pg161 <-> glyc + clpn161 in the periplasm. ijo1366_ECOLI_1172_CLPNS161pp, no gene assigned.
- 2 pg160 <-> glyc + clpn160 in the periplasm. ijo1366_ECOLI_1171_CLPNS160pp, no gene assigned.
- H2O + clpn160 -> H+ + pa160 + pg160 in the periplasm. ijo1366_ECOLI_1222_CLPNH160pp, no gene assigned.
- H2O + pa160 -> 12dgr160 + Phosphate in the periplasm. ijo1366_ECOLI_1285_PAPA160pp, no gene assigned.
- H2O + pa160 -> 1hdecg3p + H+ + hdca in the periplasm. ijo1366_ECOLI_1286_PLIPA2A160pp, no gene assigned.
- 1hdecg3p + H2O -> H+ + glyc3p + hdca in the periplasm. ijo1366_ECOLI_1196_LPLIPAL1A160pp, no gene assigned.
- H2O + pa160 -> 2hdecg3p + hdca in the periplasm. ijo1366_ECOLI_1287_PLIPA1A160pp, no gene assigned.
- H2O + pg160 -> 1agpg160 + H+ + hdca in the periplasm. ijo1366_ECOLI_1317_PLIPA2G160pp, no gene assigned.
- 1agpg160 + H2O -> H+ + hdca + g3pg in the periplasm. ijo1366_ECOLI_1190_LPLIPAL1G160pp, no gene assigned.
- H2O + g3pg -> H+ + glyc3p + glyc in the periplasm. ijo1366_ECOLI_1245_GPDDA4pp, no gene assigned.
- H2O + pg160 -> 2agpg160 + H+ + hdca in the periplasm. ijo1366_ECOLI_1318_PLIPA1G160pp, no gene assigned.
- 0.000223 2-Demethylmenaquinol 8 [cytosol] + 2.5e-05 [2Fe-2S] iron-sulfur cluster [cytosol] + 0.000248 [4Fe-4S] iron-sulfur cluster [cytosol] + 48.7529 H2O [cytosol] + 54.12 ATP [cytosol] + 0.001787 NAD [cytosol] + 4.5e-05 NADH [cytosol] + 0.000335 NADPH [cytosol] + 0.000112 NADP [cytosol] + 0.000168 CoA [cytosol] + 0.000223 FAD [cytosol] + 0.000223 Pyridoxal phosphate [cytosol] + 0.000223 S-Adenosyl-L-methionine [cytosol] + 0.006388 Fe2+ [cytosol] + 0.000279 Acetyl-CoA [cytosol] + 0.255712 L-Glutamate [cytosol] + 0.000223 Heme [cytosol] + 0.000658 Manganese [cytosol] + 0.595297 Glycine [cytosol] + 0.000324 Zn2+ [cytosol] + 0.499149 L-Alanine [cytosol] + 0.209121 GTP [cytosol] + 0.333448 L-Lysine [cytosol] + 0.234232 L-Aspartate [cytosol] + 0.000223 GSH [cytosol] + 0.004126 Sulfate [cytosol] + 0.28742 L-Arginine [cytosol] + 0.129799 CTP [cytosol] + 0.255712 L-Glutamine [cytosol] + 0.209684 L-Serine [cytosol] + 0.000223 TPP [cytosol] + 0.149336 L-Methionine [cytosol] + 0.140101 UTP [cytosol] + 0.004952 Ca2+ [cytosol] + 0.055234 L-Tryptophan [cytosol] + 0.180021 L-Phenylalanine [cytosol] + 0.133993 L-Tyrosine [cytosol] + 3.1e-05 Malonyl-CoA [cytosol] + 9.8e-05 Succinyl-CoA [cytosol] + 0.088988 L-Cysteine [cytosol] + 0.000223 Tetrahydrofolate [cytosol] + 2e-06 btn [cytosol] + 0.437778 L-Leucine [cytosol] + 0.024805 dATP [cytosol] + 0.03327 Putrescine [cytosol] + 0.092056 L-Histidine [cytosol] + 0.000223 5-10-Methylenetetrahydrofolate [cytosol] + 0.214798 L-Proline [cytosol] + 0.234232 L-Asparagine [cytosol] + 2.4e-05 Co2+ [cytosol] + 0.154187 glycogen [cytosol] + 0.411184 L-Valine [cytosol] + 0.246506 L-Threonine [cytosol] + 0.000223 adocbl [cytosol] + 0.000223 10-Formyltetrahydrofolate [cytosol] + 0.18569 K+ [cytosol] + 0.000223 chor [cytosol] + 0.000223 Riboflavin [cytosol] + 0.025612 dGTP [cytosol] + 0.000307 ni2 [cytosol] + 0.008253 Mg [cytosol] + 0.006744 Spermidine [cytosol] + 0.000223 QH2 [cytosol] + 0.282306 L-Isoleucine [cytosol] + 0.000223 5mthf [cytosol] + 0.025612 dCTP [cytosol] + 0.024805 TTP [cytosol] + 0.004952 cl [cytosol] + 0.000223 Siroheme [cytosol] + 0.012379 NH3 [cytosol] + 5.5e-05 udcpdp [cytosol] + 0.000223 Menaquinol [cytosol] + 7e-06 Molybdate [cytosol] + 0.000116 Bis-molybdopterin guanine dinucleotide [cytosol] + 0.002944 clpn160 [periplasm] + 0.00229 clpn161 [periplasm] + 0.00118 clpn181 [periplasm] + 0.008151 colipa [extracellular space] + 0.000674 cu2 [cytosol] + 0.000223 Enterochelin [cytosol] + 0.007428 fe3 [cytosol] + 0.000223 Heme O C49H56FeN4O5 [cytosol] + 3e-06 Lipoate (protein bound) [cytosol] + 7e-06 Molybdopterin cytosine dinucleotide [cytosol] + 7e-06 Molybdopterin guanine dinucleotide [cytosol] + 0.001345 murein3p3p [periplasm] + 0.000605 murein3px4p [periplasm] + 0.005381 murein4p4p [periplasm] + 0.005448 murein4px4p [periplasm] + 0.000673 murein4px4px4p [periplasm] + 0.012366 Phosphatidylethanolamine (dihexadecanoyl, n-C16:0) [cytosol] + 0.031798 pe160 [periplasm] + 0.009618 Phosphatidylethanolamine (dihexadec-9enoyl, n-C16:1) [cytosol] + 0.024732 pe161 [periplasm] + 0.004957 Phosphatidylethanolamine (dioctadec-11-enoyl, n-C18:1) [cytosol] + 0.012747 pe181 [periplasm] + 0.005707 Phosphatidylglycerol (dihexadecanoyl, n-C16:0) [cytosol] + 0.004892 pg160 [periplasm] + 0.004439 Phosphatidylglycerol (dihexadec-9-enoyl, n-C16:1) [cytosol] + 0.003805 pg161 [periplasm] + 0.002288 Phosphatidylglycerol (dioctadec-11-enoyl, n-C18:1) [cytosol] + 0.001961 pg181 [periplasm] -> 53.95 ADP [cytosol] + 53.9459 Phosphate [cytosol] + 0.749831 PPi [cytosol] + 53.95 H+ [cytosol]. E. coli biomass objective function (iJO1366) - WT - with 53.95 GAM estimate, no gene assigned.
- H2O + clpn161 -> H+ + pa161 + pg161 in the periplasm. ijo1366_ECOLI_1223_CLPNH161pp, no gene assigned.
- H2O + pa161 -> 12dgr161 + Phosphate in the periplasm. ijo1366_ECOLI_1288_PAPA161pp, no gene assigned.
- H2O + pa161 -> 2hdec9eg3p + hdcea in the periplasm. ijo1366_ECOLI_1290_PLIPA1A161pp, no gene assigned.
- H2O + pa161 -> 1hdec9eg3p + H+ + hdcea in the periplasm. ijo1366_ECOLI_1289_PLIPA2A161pp, no gene assigned.
- 1hdec9eg3p + H2O -> H+ + glyc3p + hdcea in the periplasm. ijo1366_ECOLI_1195_LPLIPAL1A161pp, no gene assigned.
- H2O + pg161 -> 2agpg161 + H+ + hdcea in the periplasm. ijo1366_ECOLI_1320_PLIPA1G161pp, no gene assigned.
- H2O + pg161 -> 1agpg161 + H+ + hdcea in the periplasm. ijo1366_ECOLI_1319_PLIPA2G161pp, no gene assigned.
- 1agpg161 + H2O -> H+ + g3pg + hdcea in the periplasm. ijo1366_ECOLI_1191_LPLIPAL1G161pp, no gene assigned.
- H2O + clpn181 -> H+ + pa181 + pg181 in the periplasm. ijo1366_ECOLI_1225_CLPNH181pp, no gene assigned.
- H2O + pa181 -> 12dgr181 + Phosphate in the periplasm. ijo1366_ECOLI_1294_PAPA181pp, no gene assigned.
- H2O + pa181 -> 1odec11eg3p + H+ + ocdcea in the periplasm. ijo1366_ECOLI_1295_PLIPA2A181pp, no gene assigned.
- 1odec11eg3p + H2O -> H+ + glyc3p + ocdcea in the periplasm. ijo1366_ECOLI_1197_LPLIPAL1A181pp, no gene assigned.
- H2O + pa181 -> 2odec11eg3p + ocdcea in the periplasm. ijo1366_ECOLI_1296_PLIPA1A181pp, no gene assigned.
- H2O + pg181 -> 2agpg181 + H+ + ocdcea in the periplasm. ijo1366_ECOLI_1324_PLIPA1G181pp, no gene assigned.
- H2O + pg181 -> 1agpg181 + H+ + ocdcea in the periplasm. ijo1366_ECOLI_1323_PLIPA2G181pp, no gene assigned.
- 1agpg181 + H2O -> H+ + g3pg + ocdcea in the periplasm. ijo1366_ECOLI_1193_LPLIPAL1G181pp, no gene assigned.
- H2O + clpn120 -> H+ + pa120 + pg120 in the periplasm. ijo1366_ECOLI_1219_CLPNH120pp, no gene assigned.
- H2O + pa120 -> 1ddecg3p + H+ + ddca in the periplasm. ijo1366_ECOLI_1277_PLIPA2A120pp, no gene assigned.
- 1ddecg3p + H2O -> H+ + glyc3p + ddca in the periplasm. ijo1366_ECOLI_1194_LPLIPAL1A120pp, no gene assigned.
- H2O + pa120 -> 2ddecg3p + ddca in the periplasm. ijo1366_ECOLI_1278_PLIPA1A120pp, no gene assigned.
- H2O + pa120 -> 12dgr120 + Phosphate in the periplasm. ijo1366_ECOLI_1276_PAPA120pp, no gene assigned.
- H2O + pg120 -> 1agpg120 + H+ + ddca in the periplasm. ijo1366_ECOLI_1311_PLIPA2G120pp, no gene assigned.
- 1agpg120 + H2O -> H+ + ddca + g3pg in the periplasm. ijo1366_ECOLI_1187_LPLIPAL1G120pp, no gene assigned.
- H2O + pg120 -> 2agpg120 + H+ + ddca in the periplasm. ijo1366_ECOLI_1312_PLIPA1G120pp, no gene assigned.
- H2O + clpn180 -> H+ + pa180 + pg180 in the periplasm. ijo1366_ECOLI_1224_CLPNH180pp, no gene assigned.
- H2O + pa180 -> 1odecg3p + H+ + ocdca in the periplasm. ijo1366_ECOLI_1292_PLIPA2A180pp, no gene assigned.
- 1odecg3p + H2O -> H+ + glyc3p + ocdca in the periplasm. ijo1366_ECOLI_1198_LPLIPAL1A180pp, no gene assigned.
- H2O + pa180 -> 2odecg3p + ocdca in the periplasm. ijo1366_ECOLI_1293_PLIPA1A180pp, no gene assigned.
- H2O + pa180 -> 12dgr180 + Phosphate in the periplasm. ijo1366_ECOLI_1291_PAPA180pp, no gene assigned.
- H2O + pg180 -> 2agpg180 + H+ + ocdca in the periplasm. ijo1366_ECOLI_1322_PLIPA1G180pp, no gene assigned.
- H2O + pg180 -> 1agpg180 + H+ + ocdca in the periplasm. ijo1366_ECOLI_1321_PLIPA2G180pp, no gene assigned.
- 1agpg180 + H2O -> H+ + ocdca + g3pg in the periplasm. ijo1366_ECOLI_1192_LPLIPAL1G180pp, no gene assigned.
- H2O + clpn141 -> H+ + pa141 + pg141 in the periplasm. ijo1366_ECOLI_1221_CLPNH141pp, no gene assigned.
- H2O + pa141 -> 12dgr141 + Phosphate in the periplasm. ijo1366_ECOLI_1282_PAPA141pp, no gene assigned.
- H2O + pa141 -> 1tdec7eg3p + H+ + ttdcea in the periplasm. ijo1366_ECOLI_1283_PLIPA2A141pp, no gene assigned.
- 1tdec7eg3p + H2O -> H+ + glyc3p + ttdcea in the periplasm. ijo1366_ECOLI_1199_LPLIPAL1A141pp, no gene assigned.
- H2O + pa141 -> 2tdec7eg3p + ttdcea in the periplasm. ijo1366_ECOLI_1284_PLIPA1A141pp, no gene assigned.
- H2O + pg141 -> 2agpg141 + H+ + ttdcea in the periplasm. ijo1366_ECOLI_1316_PLIPA1G141pp, no gene assigned.
- H2O + pg141 -> 1agpg141 + H+ + ttdcea in the periplasm. ijo1366_ECOLI_1315_PLIPA2G141pp, no gene assigned.
- 1agpg141 + H2O -> H+ + g3pg + ttdcea in the periplasm. ijo1366_ECOLI_1189_LPLIPAL1G141pp, no gene assigned.
- H2O + clpn140 -> H+ + pa140 + pg140 in the periplasm. ijo1366_ECOLI_1220_CLPNH140pp, no gene assigned.
- H2O + pa140 -> 12dgr140 + Phosphate in the periplasm. ijo1366_ECOLI_1279_PAPA140pp, no gene assigned.
- H2O + pa140 -> 2tdecg3p + ttdca in the periplasm. ijo1366_ECOLI_1281_PLIPA1A140pp, no gene assigned.
- H2O + pa140 -> 1tdecg3p + H+ + ttdca in the periplasm. ijo1366_ECOLI_1280_PLIPA2A140pp, no gene assigned.
- 1tdecg3p + H2O -> H+ + glyc3p + ttdca in the periplasm. ijo1366_ECOLI_1200_LPLIPAL1A140pp, no gene assigned.
- H2O + pg140 -> 1agpg140 + H+ + ttdca in the periplasm. ijo1366_ECOLI_1313_PLIPA2G140pp, no gene assigned.
- 1agpg140 + H2O -> H+ + g3pg + ttdca in the periplasm. ijo1366_ECOLI_1188_LPLIPAL1G140pp, no gene assigned.
- H2O + pg140 -> 2agpg140 + H+ + ttdca in the periplasm. ijo1366_ECOLI_1314_PLIPA1G140pp, no gene assigned.
- H2O + O2 + tym -> h2o2 + nh4 + 4hoxpacd in the periplasm. ijo1366_ECOLI_1275_TYROXDApp, no gene assigned.
- H2O + pe180 -> 1agpe180 + H+ + ocdca in the periplasm. ijo1366_ECOLI_1307_PLIPA2E180pp, no gene assigned.
- 1agpe180 + H2O -> H+ + Glycerophosphoethanolamine + ocdca in the periplasm. ijo1366_ECOLI_1185_LPLIPAL1E180pp, no gene assigned.
- H2O + Glycerophosphoethanolamine -> H+ + glyc3p + etha in the periplasm. ijo1366_ECOLI_1244_GPDDA2pp, no gene assigned.
- arg-L + H+ -> co2 + agm in the periplasm. ijo1366_ECOLI_1217_ARGDCpp, no gene assigned.
- H2O + pe140 -> 1agpe140 + H+ + ttdca in the periplasm. ijo1366_ECOLI_1299_PLIPA2E140pp, no gene assigned.
- 1agpe140 + H2O -> H+ + Glycerophosphoethanolamine + ttdca in the periplasm. ijo1366_ECOLI_1181_LPLIPAL1E140pp, no gene assigned.
- H2O + r5p -> Phosphate + rib-D in the periplasm. ijo1366_ECOLI_1334_R5PPpp, no gene assigned.
- H2O + gtp -> Phosphate + gdp + H+ in the periplasm. ijo1366_ECOLI_1255_NTP3pp, no gene assigned.
- h + hdca + lipa -> h2o + halipa in the extracellular space. ijo1366_ECOLI_2083_LIPAHTex, no gene assigned.
- murein5p5p -> ala-D + murein5px4p in the periplasm. ijo1366_ECOLI_1353_MCTP1App, no gene assigned.
- H2O [cytosol] + ATP [cytosol] + NAD [cytosol] + NADP [cytosol] + CoA [cytosol] + FAD [cytosol] + Pyridoxal phosphate [cytosol] + S-Adenosyl-L-methionine [cytosol] + Fe2+ [cytosol] + L-Glutamate [cytosol] + Heme [cytosol] + Manganese [cytosol] + Glycine [cytosol] + Zn2+ [cytosol] + L-Alanine [cytosol] + GTP [cytosol] + L-Lysine [cytosol] + L-Aspartate [cytosol] + Sulfate [cytosol] + L-Arginine [cytosol] + CTP [cytosol] + L-Glutamine [cytosol] + L-Serine [cytosol] + TPP [cytosol] + L-Methionine [cytosol] + UTP [cytosol] + Ca2+ [cytosol] + L-Tryptophan [cytosol] + L-Phenylalanine [cytosol] + L-Tyrosine [cytosol] + L-Cysteine [cytosol] + Tetrahydrofolate [cytosol] + C00115 [cytosol] + L-Leucine [cytosol] + dATP [cytosol] + L-Histidine [cytosol] + 5-10-Methylenetetrahydrofolate [cytosol] + L-Proline [cytosol] + L-Asparagine [cytosol] + Co2+ [cytosol] + L-Valine [cytosol] + L-Threonine [cytosol] + 10-Formyltetrahydrofolate [cytosol] + K+ [cytosol] + Riboflavin [cytosol] + dGTP [cytosol] + Mg [cytosol] + L-Isoleucine [cytosol] + dCTP [cytosol] + TTP [cytosol] + Siroheme [cytosol] + NH3 [cytosol] + C03543 [cytosol] + 2-Octaprenyl-6-hydroxyphenol [cytosol] + kdo2-lipid iva [extracellular space] + Molybdate [cytosol] + cu2 [cytosol] + fe3 [cytosol] + murein5px4p [periplasm] + Phosphatidylethanolamine (dihexadecanoyl, n-C16:0) [cytosol] + pe160 [periplasm] + Phosphatidylethanolamine (dihexadec-9enoyl, n-C16:1) [cytosol] + pe161 [periplasm] -> ADP [cytosol] + Phosphate [cytosol] + PPi [cytosol] + H+ [cytosol]. ECOLI_1_Biomass, no gene assigned.
- H2O + murein5px4p -> alaala + murein3px4p in the periplasm. ijo1366_ECOLI_1271_MLDCP1App, no gene assigned.
- H2O + murein3px4p -> murein4p3p in the periplasm. ijo1366_ECOLI_1259_MDDEP2pp, no gene assigned.
- murein4p3p -> anhgm3p + anhgm4p in the periplasm. ijo1366_ECOLI_1350_MLTGY2pp, no gene assigned.
- H2O + anhgm3p -> LalaDgluMdap + anhgm in the periplasm. ijo1366_ECOLI_1214_AGM3PApp, no gene assigned.
- H2O + anhgm4p -> LalaDgluMdapDala + anhgm in the periplasm. ijo1366_ECOLI_1216_AGM4PApp, no gene assigned.
- H2O + LalaDgluMdapDala -> ala-D + LalaDgluMdap in the periplasm. ijo1366_ECOLI_1346_4PCPpp, no gene assigned.
- H2O + anhgm4p -> ala-D + anhgm3p in the periplasm. ijo1366_ECOLI_1215_AGM4PCPpp, no gene assigned.
- H2O + murein4p3p -> ala-D + murein3p3p in the periplasm. ijo1366_ECOLI_1260_MLDCP2Bpp, no gene assigned.
- murein3p3p -> 2 anhgm3p in the periplasm. ijo1366_ECOLI_1349_MLTGY3pp, no gene assigned.
- H2O + murein5px4p -> murein5p4p in the periplasm. ijo1366_ECOLI_1272_MDDEP3pp, no gene assigned.
- H2O + murein5p4p -> ala-D + murein4p4p in the periplasm. ijo1366_ECOLI_1265_MDDCP4pp, no gene assigned.
- murein4p4p -> 2 anhgm4p in the periplasm. ijo1366_ECOLI_1351_MLTGY1pp, no gene assigned.
- H2O + murein4p4p -> ala-D + murein4p3p in the periplasm. ijo1366_ECOLI_1261_MLDCP1Bpp, no gene assigned.
- H2O + murein5px4p -> ala-D + murein4px4p in the periplasm. ijo1366_ECOLI_1270_MDDCP1pp, no gene assigned.
- H2O + murein4px4p -> murein4p4p in the periplasm. ijo1366_ECOLI_1262_MDDEP1pp, no gene assigned.
- 2.6e-05 [2Fe-2S] iron-sulfur cluster [cytosol] + 0.00026 [4Fe-4S] iron-sulfur cluster [cytosol] + 48.6015 H2O [cytosol] + 54.1248 ATP [cytosol] + 0.001831 NAD [cytosol] + 0.000447 NADP [cytosol] + 0.000576 CoA [cytosol] + 0.000223 FAD [cytosol] + 0.000223 Pyridoxal phosphate [cytosol] + 0.000223 S-Adenosyl-L-methionine [cytosol] + 0.006715 Fe2+ [cytosol] + 0.26316 L-Glutamate [cytosol] + 0.000223 Heme [cytosol] + 0.000691 Manganese [cytosol] + 0.612638 Glycine [cytosol] + 0.000341 Zn2+ [cytosol] + 0.513689 L-Alanine [cytosol] + 0.215096 GTP [cytosol] + 0.343161 L-Lysine [cytosol] + 0.241055 L-Aspartate [cytosol] + 0.004338 Sulfate [cytosol] + 0.295792 L-Arginine [cytosol] + 0.133508 CTP [cytosol] + 0.26316 L-Glutamine [cytosol] + 0.215792 L-Serine [cytosol] + 0.000223 TPP [cytosol] + 0.153686 L-Methionine [cytosol] + 0.144104 UTP [cytosol] + 0.005205 Ca2+ [cytosol] + 0.056843 L-Tryptophan [cytosol] + 0.185265 L-Phenylalanine [cytosol] + 0.137896 L-Tyrosine [cytosol] + 0.09158 L-Cysteine [cytosol] + 0.000223 Tetrahydrofolate [cytosol] + 2e-06 btn [cytosol] + 0.450531 L-Leucine [cytosol] + 0.026166 dATP [cytosol] + 0.094738 L-Histidine [cytosol] + 0.000223 5-10-Methylenetetrahydrofolate [cytosol] + 0.221055 L-Proline [cytosol] + 0.241055 L-Asparagine [cytosol] + 2.5e-05 Co2+ [cytosol] + 0.423162 L-Valine [cytosol] + 0.253687 L-Threonine [cytosol] + 0.000223 10-Formyltetrahydrofolate [cytosol] + 0.195193 K+ [cytosol] + 0.000223 Riboflavin [cytosol] + 0.027017 dGTP [cytosol] + 0.000323 ni2 [cytosol] + 0.008675 Mg [cytosol] + 0.290529 L-Isoleucine [cytosol] + 0.027017 dCTP [cytosol] + 0.026166 TTP [cytosol] + 0.005205 cl [cytosol] + 0.000223 Siroheme [cytosol] + 0.013013 NH3 [cytosol] + 5.5e-05 udcpdp [cytosol] + 0.000223 2-Octaprenyl-6-hydroxyphenol [cytosol] + 0.019456 kdo2-lipid iva [extracellular space] + 7e-06 Molybdate [cytosol] + 0.000122 Bis-molybdopterin guanine dinucleotide [cytosol] + 0.000709 cu2 [cytosol] + 0.007808 fe3 [cytosol] + 0.013894 murein5px4p [periplasm] + 0.017868 Phosphatidylethanolamine (dihexadecanoyl, n-C16:0) [cytosol] + 0.045946 pe160 [periplasm] + 0.054154 Phosphatidylethanolamine (dihexadec-9enoyl, n-C16:1) [cytosol] + 0.02106 pe161 [periplasm] -> 53.95 ADP [cytosol] + 53.9457 Phosphate [cytosol] + 0.773903 PPi [cytosol] + 53.95 H+ [cytosol]. E. coli biomass objective function (iJO1366) - core - with 53.95 GAM estimate, no gene assigned.
- H2O + dump -> Phosphate + duri in the periplasm. ijo1366_ECOLI_1239_NTD1pp, no gene assigned.
- 14glucan -> malthx in the periplasm. ijo1366_ECOLI_1179_AAMYLpp, no gene assigned.
- H2O + pe120 -> 2agpe120 + H+ + ddca in the periplasm. ijo1366_ECOLI_1298_PLIPA1E120pp, no gene assigned.
- fe3 + fe3hox-un -> fe3hox in the extracellular space. ECOLI_2080_FE3HOXexs, no gene assigned.
- H2O + 23cgmp -> H+ + 3gmp in the periplasm. ijo1366_ECOLI_1203_23PDE9pp, no gene assigned.
- H2O + 3gmp -> Phosphate + gsn in the periplasm. ijo1366_ECOLI_1207_3NTD9pp, no gene assigned.
- H2O + tyrp -> Phosphate + tyr-L in the periplasm. ijo1366_ECOLI_1337_TYRPpp, no gene assigned.
- H2O + g3pi -> H+ + glyc3p + inost in the periplasm. ijo1366_ECOLI_1246_GPDDA5pp, no gene assigned.
- H2O + asn-L -> asp-L + nh4 in the periplasm. ijo1366_ECOLI_1218_ASNNpp, no gene assigned.
- H2O + O2 + dopa -> h2o2 + nh4 + 34dhpac in the periplasm. ijo1366_ECOLI_1235_42A12BOOXpp, no gene assigned.
- H2O + gmp -> Phosphate + gsn in the periplasm. ijo1366_ECOLI_1253_NTD9pp, no gene assigned.
- H2O + 23ccmp -> H+ + 3cmp in the periplasm. ijo1366_ECOLI_1202_23PDE4pp, no gene assigned.
- H2O + 3cmp -> Phosphate + cytd in the periplasm. ijo1366_ECOLI_1206_3NTD4pp, no gene assigned.
- H2O + amp -> Phosphate + adn in the periplasm. ijo1366_ECOLI_1213_NTD7pp, no gene assigned.
- cpgn-un + fe3 -> cpgn in the extracellular space. ijo1366_ECOLI_2078_CPGNexs, no gene assigned.
- H2O + pe160 -> 1agpe160 + H+ + hdca in the periplasm. ijo1366_ECOLI_1303_PLIPA2E160pp, no gene assigned.
- 1agpe160 + H2O -> H+ + hdca + Glycerophosphoethanolamine in the periplasm. ijo1366_ECOLI_1183_LPLIPAL1E160pp, no gene assigned.
- H2O + udpacgal -> 2 H+ + ump + acgal1p in the periplasm. ijo1366_ECOLI_1340_UACGALPpp, no gene assigned.
- H2O + ump -> Phosphate + uri in the periplasm. ijo1366_ECOLI_1344_NTD2pp, no gene assigned.
- H2O + acgal1p -> Phosphate + acgal in the periplasm. ijo1366_ECOLI_1209_ACGAL1PPpp, no gene assigned.
- H2O + murein5p5p -> alaala + murein5p3p in the periplasm. ijo1366_ECOLI_1267_MLDCP2App, no gene assigned.
- H2O + murein5p3p -> ala-D + murein4p3p in the periplasm. ijo1366_ECOLI_1264_MDDCP5pp, no gene assigned.
- lipa + pe181 -> 12dgr181 + enlipa in the periplasm. ijo1366_ECOLI_1348_PETNT181pp, no gene assigned.
- H2O + 23cump -> H+ + 3ump in the periplasm. ijo1366_ECOLI_1204_23PDE2pp, no gene assigned.
- H2O + 3ump -> Phosphate + uri in the periplasm. ijo1366_ECOLI_1208_3NTD2pp, no gene assigned.
- H2O + gthrd -> glu-L + cgly in the periplasm. ijo1366_ECOLI_1254_GTHRDHpp, no gene assigned.
- O2 + 4 H+ + 4 cu -> 2 H2O + 4 cu2 in the periplasm. ijo1366_ECOLI_1176_CU1Opp, no gene assigned.
- H2O + murein5p5p -> ala-D + murein5p4p in the periplasm. ijo1366_ECOLI_1266_MDDCP3pp, no gene assigned.
- H2O + thrp -> Phosphate + thr-L in the periplasm. ijo1366_ECOLI_1335_PTHRpp, no gene assigned.
- H2O + dimp -> Phosphate + din in the periplasm. ijo1366_ECOLI_1234_NTD12pp, no gene assigned.
- H2O + g3ps -> ser-L + H+ + glyc3p in the periplasm. ijo1366_ECOLI_1247_GPDDA3pp, no gene assigned.
- enter + fe3 -> feenter in the extracellular space. ijo1366_ECOLI_2079_FEENTERexs, no gene assigned.
- murein5p5p5p -> 2 ala-D + murein5px4px4p in the periplasm. ijo1366_ECOLI_1355_MCTP2App, no gene assigned.
- H2O + murein5px4px4p -> ala-D + murein4px4px4p in the periplasm. ijo1366_ECOLI_1273_MDDCP2pp, no gene assigned.
- H2O + murein4px4px4p -> murein4px4p4p in the periplasm. ijo1366_ECOLI_1263_MDDEP4pp, no gene assigned.
- murein4px4p4p -> anhgm4p + murein4px4p in the periplasm. ijo1366_ECOLI_1352_MLTGY4pp, no gene assigned.
- H2O + pe161 -> 2agpe161 + H+ + hdcea in the periplasm. ijo1366_ECOLI_1306_PLIPA1E161pp, no gene assigned.
- H2O + cmp -> Phosphate + cytd in the periplasm. ijo1366_ECOLI_1226_NTD4pp, no gene assigned.
- H2O + pe181 -> 2agpe181 + H+ + ocdcea in the periplasm. ijo1366_ECOLI_1310_PLIPA1E181pp, no gene assigned.
- H2O + pe161 -> 1agpe161 + H+ + hdcea in the periplasm. ijo1366_ECOLI_1305_PLIPA2E161pp, no gene assigned.
- 1agpe161 + H2O -> H+ + Glycerophosphoethanolamine + hdcea in the periplasm. ijo1366_ECOLI_1184_LPLIPAL1E161pp, no gene assigned.
- 6 H2O + minohp -> 6 Phosphate + inost in the periplasm. ijo1366_ECOLI_1178_PHYTSpp, no gene assigned.
- H2O + LACT -> glc-D + gal in the periplasm. ijo1366_ECOLI_1257_LACZpp, no gene assigned.
- colipa + uLa4n -> udcpp + acolipa in the periplasm. ijo1366_ECOLI_1229_LA4NTpp, no gene assigned.
- H2O + g3pc -> H+ + glyc3p + chol in the periplasm. ijo1366_ECOLI_1243_GPDDA1pp, no gene assigned.
- H2O + udpgal -> 2 H+ + ump + gal1p in the periplasm. ijo1366_ECOLI_1342_UDPGALPpp, no gene assigned.
- H2O + gal1p -> Phosphate + gal in the periplasm. ijo1366_ECOLI_1249_GAL1PPpp, no gene assigned.
- H2O + pgp180 -> Phosphate + pg180 in the periplasm. ijo1366_ECOLI_1330_PGPP180pp, no gene assigned.
- H2O + pe120 -> 1agpe120 + H+ + ddca in the periplasm. ijo1366_ECOLI_1297_PLIPA2E120pp, no gene assigned.
- 1agpe120 + H2O -> H+ + Glycerophosphoethanolamine + ddca in the periplasm. ijo1366_ECOLI_1180_LPLIPAL1E120pp, no gene assigned.
- gal-bD -> gal in the periplasm. ijo1366_ECOLI_1248_GALM2pp, no gene assigned.
- H2O + pe140 -> 2agpe140 + H+ + ttdca in the periplasm. ijo1366_ECOLI_1300_PLIPA1E140pp, no gene assigned.
- H2O + udpg -> 2 H+ + g1p + ump in the periplasm. ijo1366_ECOLI_1341_UDPGPpp, no gene assigned.
- H2O + g1p -> Phosphate + glc-D in the periplasm. ijo1366_ECOLI_1242_G1PPpp, no gene assigned.
- H2O + udpglcur -> 2 H+ + ump + glcur1p in the periplasm. ijo1366_ECOLI_1343_UGLCURPpp, no gene assigned.
- H2O + glcur1p -> Phosphate + glcur in the periplasm. ijo1366_ECOLI_1250_GUR1PPpp, no gene assigned.
- H2O + pe141 -> 1agpe141 + H+ + ttdcea in the periplasm. ijo1366_ECOLI_1301_PLIPA2E141pp, no gene assigned.
- 1agpe141 + H2O -> H+ + Glycerophosphoethanolamine + ttdcea in the periplasm. ijo1366_ECOLI_1182_LPLIPAL1E141pp, no gene assigned.
- h + hdca + colipa -> h2o + hacolipa in the extracellular space. ijo1366_ECOLI_2077_LIPAHT2ex, no gene assigned.
- H2O + dAMP -> Phosphate + dad-2 in the periplasm. ijo1366_ECOLI_1231_NTD6pp, no gene assigned.
- murein5p5p -> alaala + murein5px3p in the periplasm. ijo1366_ECOLI_1354_MCTP1Bpp, no gene assigned.
- H2O + murein5px3p -> alaala + murein3px3p in the periplasm. ijo1366_ECOLI_1268_MLDCP3App, no gene assigned.
- H2O + murein3px3p -> murein3p3p in the periplasm. ijo1366_ECOLI_1258_MLDEP1pp, no gene assigned.
- H2O + murein5px3p -> murein5p3p in the periplasm. ijo1366_ECOLI_1269_MLDEP2pp, no gene assigned.
- fe3 + fecrm-un -> fecrm in the extracellular space. ECOLI_2081_FECRMexs, no gene assigned.
- H2O + pgp181 -> Phosphate + pg181 in the periplasm. ijo1366_ECOLI_1331_PGPP181pp, no gene assigned.
- H2O + dtmp -> Phosphate + thymd in the periplasm. ijo1366_ECOLI_1238_NTD5pp, no gene assigned.
- 2 unagamuf -> H+ + C03543 + eca2und in the periplasm. ECOLI_1175_ECAP1pp, no gene assigned.
- H2O + C03543 -> Phosphate + H+ + udcpp in the periplasm. ECOLI_1339_UDCPDPpp, no gene assigned.
- eca2und + unagamuf -> H+ + C03543 + eca3und in the periplasm. ECOLI_1240_ECAP2pp, no gene assigned.
- eca3und + unagamuf -> H+ + C03543 + eca4und in the periplasm. ECOLI_1241_ECAP3pp, no gene assigned.
- colipa + eca4und -> H+ + C03543 + eca4colipa in the periplasm. ECOLI_1227_ECA4OALpp, no gene assigned.
- colipa + eca4und -> H+ + eca4colipa + Undecaprenyl diphosphate; C04574 in the periplasm. Enterobacterial common antigen (x4) O-antigen ligase (periplasm), no gene assigned.
- colipa + Undecaprenyl diphosphate; C04574 -> udcpp + Core oligosaccharide lipid A diphosphate in the periplasm. Lipid A core kinase (periplasm), no gene assigned.
- H2O + Undecaprenyl diphosphate; C04574 -> Phosphate + H+ + udcpp in the periplasm. Undecaprenyl-diphosphatase (periplasm), no gene assigned.
- eca3und + unagamuf -> H+ + eca4und + Undecaprenyl diphosphate; C04574 in the periplasm. Enterobacterial common antigen polymerase (periplasm), no gene assigned.
- eca2und + unagamuf -> H+ + eca3und + Undecaprenyl diphosphate; C04574 in the periplasm. Enterobacterial common antigen polymerase (periplasm), no gene assigned.
- H2O + pgp120 -> Phosphate + pg120 in the periplasm. ijo1366_ECOLI_1325_PGPP120pp, no gene assigned.
- H2O + pe181 -> 1agpe181 + H+ + ocdcea in the periplasm. ijo1366_ECOLI_1309_PLIPA2E181pp, no gene assigned.
- 1agpe181 + H2O -> H+ + Glycerophosphoethanolamine + ocdcea in the periplasm. ijo1366_ECOLI_1186_LPLIPAL1E181pp, no gene assigned.
- H2O + pe141 -> 2agpe141 + H+ + ttdcea in the periplasm. ijo1366_ECOLI_1302_PLIPA1E141pp, no gene assigned.
- H2O + uacgam -> 2 H+ + ump + acgam1p in the periplasm. ijo1366_ECOLI_1338_UACGAMPpp, no gene assigned.
- H2O + acgam1p -> Phosphate + acgam in the periplasm. ijo1366_ECOLI_1210_ACGAM1PPpp, no gene assigned.
- H2O + tre -> 2 glc-D in the periplasm. ijo1366_ECOLI_1336_TREHpp, no gene assigned.
- H2O + pgp161 -> Phosphate + pg161 in the periplasm. ijo1366_ECOLI_1329_PGPP161pp, no gene assigned.
- H2O + 23camp -> H+ + 3amp in the periplasm. ijo1366_ECOLI_1201_23PDE7pp, no gene assigned.
- H2O + 3amp -> Phosphate + adn in the periplasm. ijo1366_ECOLI_1205_3NTD7pp, no gene assigned.
- H2O + imp -> Phosphate + ins in the periplasm. ijo1366_ECOLI_1256_NTD11pp, no gene assigned.
- H2O + pgp140 -> Phosphate + pg140 in the periplasm. ijo1366_ECOLI_1326_PGPP140pp, no gene assigned.
- H2O + pgp160 -> Phosphate + pg160 in the periplasm. ijo1366_ECOLI_1328_PGPP160pp, no gene assigned.
- H2O + ppt -> Phosphate + h2 in the periplasm. ijo1366_ECOLI_1332_PPTHpp, no gene assigned.
- arbtn + fe3 -> arbtn in the extracellular space. ECOLI_2076_ARBTNexs, no gene assigned.
- H2O + pser-L -> Phosphate + ser-L in the periplasm. ijo1366_ECOLI_1333_PSP_Lpp, no gene assigned.
- H2O + pe160 -> 2agpe160 + H+ + hdca in the periplasm. ijo1366_ECOLI_1304_PLIPA1E160pp, no gene assigned.
- tsul + cyan -> H+ + so3 + tcynt in the periplasm. ijo1366_ECOLI_1230_CYANSTpp, no gene assigned.
- H2O + pgp141 -> Phosphate + pg141 in the periplasm. ijo1366_ECOLI_1327_PGPP141pp, no gene assigned.
- lipa + pe161 -> 12dgr161 + enlipa in the periplasm. ijo1366_ECOLI_1347_PETNT161pp, no gene assigned.
- fe3 + feoxam-un -> feoxam in the extracellular space. ECOLI_2082_FEOXAMexs, no gene assigned.
- H2O + xmp -> Phosphate + xtsn in the periplasm. ijo1366_ECOLI_1345_NTD10pp, no gene assigned.
- arbtn + fe3 -> Aerobactin in the extracellular space. Aerobactin Fe-loading reaction (spontaneous), no gene assigned.
- 2 unagamuf -> H+ + eca2und + Undecaprenyl diphosphate; C04574 in the periplasm. Enterobacterial common antigen polymerase (periplasm), no gene assigned.
- fe3 + fe3hox-un -> fe3hox in the extracellular space. Fe(III) hydroxamate Fe-loading reaction (spontaneaous), no gene assigned.
- fe3 + fecrm-un -> fecrm in the extracellular space. Ferrichrome Fe(III)-loading reaction (spontaneous), no gene assigned.
- fe3 + feoxam-un -> feoxam in the extracellular space. Ferroxamine Fe3-loading reaction (spontaneous), no gene assigned.
- O2 + 2 5'-Oxoinosine <-> 2 9-Riburonosylhypoxanthine in the cytosol. rxn11662, no gene assigned.
- O2 + ins <-> H2O + 9-Riburonosylhypoxanthine in the cytosol. Nucleoside:oxygen 5'-oxidoreductase, no gene assigned.
- lipoamp -> AMP + Lipoate (protein bound) in the cytosol. Lipoyl-adenylate protein ligase, no gene assigned.
- H2O + Gamma-glutamyl-gamma aminobutyric acid -> L-Glutamate + 4abut in the cytosol. ijo1366_ECOLI_809_GGGABAH, no gene assigned.
- ATP + L-Glutamate + L-Cysteine -> ADP + Phosphate + H+ + glucys in the cytosol. ijo1366_ECOLI_463_GLUCYS, no gene assigned.
- ATP + Glycine + glucys -> ADP + Phosphate + GSH + H+ in the cytosol. ijo1366_ECOLI_505_GTHS, no gene assigned.
- H2O2 + 2 GSH -> 2 H2O + gthox in the cytosol. ijo1366_R00274, no gene assigned.
- NADP + CoA + GSH <-> NADPH + H+ + CoA-glutathione in the cytosol. glutathione:NADP+ oxidoreductase (CoA-acylating), no gene assigned.
- ATP + L-Glutamate + NH3 -> ADP + Phosphate + L-Glutamine + H+ in the cytosol. ijo1366_ECOLI_502_GLNS, no gene assigned.
- H2O + ATP + L-Glutamine + fgam -> ADP + Phosphate + L-Glutamate + H+ + fpram in the cytosol. ijo1366_ECOLI_484_PRFGS, no gene assigned.
- 2-Oxoglutarate + sl26da <-> L-Glutamate + sl2a6o in the cytosol. ijo1366_ECOLI_374_SDPTA, no gene assigned.
- 2-Oxoglutarate + L-Phenylalanine <-> L-Glutamate + phpyr in the cytosol. ijo1366_ECOLI_372_PHETA1, no gene assigned.
- L-Glutamate + imacp -> 2-Oxoglutarate + hisp in the cytosol. ijo1366_ECOLI_823_HSTPT, no gene assigned.
- NADP + CoA + 2-Oxoglutarate <-> NADPH + CO2 + H+ + Succinyl-CoA in the cytosol. 2-Oxoglutarate:NADP+ 2-oxidoreductase (CoA-succinylating), no gene assigned.
- H2O + Succinyl-CoA + thdp -> CoA + sl2a6o in the cytosol. ijo1366_ECOLI_1019_THDPS, no gene assigned.
- Succinyl-CoA + Citramalate <-> Succinate + Citramalyl-CoA in the cytosol. Succinyl-CoA:citramalate CoA-transferase, no gene assigned.
- Succinate + Propionyl-CoA -> Succinyl-CoA + ppa in the cytosol. ijo1366_ECOLI_1124_PPCSCT, no gene assigned.
- L-Arginine + Succinyl-CoA -> CoA + H+ + N2-Succinyl-L-arginine in the cytosol. ijo1366_ECOLI_425_AST, no gene assigned.
- Citramalyl-CoA <-> H2O + Itaconyl-CoA in the cytosol. Citramalyl-CoA hydro-lyase, no gene assigned.
- L-Glutamate + ohpb <-> 2-Oxoglutarate + 4-(Phosphonooxy)-threonine in the cytosol. ijo1366_ECOLI_824_OHPBAT, no gene assigned.
- H2O + O2 + L-Glutamate <-> NH3 + 2-Oxoglutarate + H2O2 in the cytosol. L-Glutamate:oxygen oxidoreductase (deaminating), no gene assigned.
- O2 + 2-Oxoglutarate + Deoxyuridine -> CO2 + Succinate + uri in the cytosol. 2-Deoxyuridine,2-oxoglutarate:oxygen oxidoreductase, no gene assigned.
- NAD + 4-(Phosphonooxy)-threonine + dxyl5p -> 2 H2O + NADH + Phosphate + CO2 + H+ + pdx5p in the cytosol. ijo1366_ECOLI_725_PDX5PS, no gene assigned.
- H2O + pdx5p -> Phosphate + pydxn in the cytosol. ijo1366_ECOLI_994_PDXPP, no gene assigned.